A KEGG organism pathway
Organism: Chlamydia psittaci 01DC11 (Prokaryotes > Bacteria > Chlamydiota > Chlamydia)
The steps and any description are KEGG's general ones. This genome's genes are matched to them by orthology.

Genes
- mfd (CPS0A_0946): transcription-repair coupling factor [K03723; EC 5.6.2.4]
- uvrA (CPS0A_0737): excinuclease ABC subunit A [K03701]
- uvrB (CPS0A_1042): excinuclease ABC subunit B [K03702]
- uvrC (CPS0A_0901): excinuclease ABC subunit C [K03703]
- pcrA (CPS0A_1067): ATP-dependent DNA helicase [K03657; EC 5.6.2.4]
- ligA (CPS0A_0668): NAD-dependent DNA ligase [K01972; EC 6.5.1.2]

Name of this pathway: Nucleotide excision repair - Chlamydia psittaci 01DC11
KEGG pathway chs03420
Class: Genetic Information Processing > Replication and repair
